starch degradation in Arabidopsis thaliana
Subsystem of Arnold2014_WT_Cntl_Loopless_tpt1 (HAHerrmann/FluxSamplingCol0Fum2), a genome-scale metabolic model of Arabidopsis thaliana. It holds 8 reactions and 10 genes.

- Starch, X+5 glucose units + H2O, water → Starch, X+3 glucose units + Maltose in the chloroplast. amylase (EC 3.2.1.1, 3.2.1.2), encoded by AMY3 [AT1G69830] and (BMY3 [AT5G18670] or BAM1 [AT3G23920] or BAM2 [AT4G00490] or CT-BMY [AT4G17090] or BAM5 [AT4G15210] or BAM6 [AT2G32290]). Closed in the default model.
- Maltose + Starch, X+1 glucose units → Starch, X+2 glucose units + Glucose in the chloroplast. disproportionating enzyme (EC 2.4.1.25), encoded by DPE1 [AT5G64860] or DPE2 [AT2G40840]. Closed in the default model.
- Maltose + Starch, X+2 glucose units → Starch, X+3 glucose units + Glucose in the chloroplast. disproportionating enzyme (EC 2.4.1.25), encoded by DPE1 [AT5G64860] or DPE2 [AT2G40840]. Closed in the default model.
- Starch, X+3 glucose units + H2O, water → Starch, X+1 glucose units + Maltose in the chloroplast. amylase (EC 3.2.1.1, 3.2.1.2), encoded by AMY3 [AT1G69830] and (BMY3 [AT5G18670] or BAM1 [AT3G23920] or BAM2 [AT4G00490] or CT-BMY [AT4G17090] or BAM5 [AT4G15210] or BAM6 [AT2G32290]). Closed in the default model.
- 2 Starch, X+3 glucose units → Starch, X+5 glucose units + Glucose in the chloroplast. disproportionating enzyme (EC 2.4.1.25), encoded by DPE1 [AT5G64860] or DPE2 [AT2G40840]. Closed in the default model.
- Orthophosphate + Starch, X+2 glucose units → Starch, X+1 glucose units + Glucose 1-phosphate in the chloroplast. (starch) phosphorylase (EC 3.2.1.1, 2.4.1.1), encoded by AMY3 [AT1G69830] and PHS2 [AT3G46970]. Closed in the default model.
- Maltose + Starch, X+1 glucose units → Starch, X+2 glucose units + Glucose in the cytosol. disproportionating enzyme (EC 2.4.1.25), encoded by DPE1 [AT5G64860] or DPE2 [AT2G40840]. Closed in the default model.
- Starch, X+2 glucose units + Orthophosphate → Starch, X+1 glucose units + Glucose 1-phosphate in the cytosol. (starch) phosphorylase (EC 2.4.1.1), encoded by PHS2 [AT3G46970]. Closed in the default model.